Lactobacillus plantarum strain Lp820 (Tjmoutinho/Lactobacillus): Drug metabolism - cytochrome P450
Organism: Lactiplantibacillus plantarum
3 reactions and 5 genes.
The model file names no subsystems; reactions are grouped by the subsystem or pathway that their identifiers have in BiGG, VMH, KEGG or MetaCyc, so a group may be only a fragment of its pathway.

reaction | equation | compartment | EC | gene rule | PMID
rxn11838_c: 4-hydroxy-5-phenyltetrahydro-1,3-oxazin-2-one:NAD+ oxidoreductase | NAD + 4-Hydroxy-5-phenyltetrahydro-1,3-oxazin-2-one ⇌ NADH + H+ + 5-Phenyl-1,3-oxazinane-2,4-dione | cytosol | 1.1.1.1 | 1590_._585_._peg_._1773 or 1590_._585_._peg_._1924 or 1590_._585_._peg_._234 or 1590_._585_._peg_._3205 or 1590_._585_._peg_._538 | -
rxn11809_c: alcophosphamide:NAD+ oxidoreductase | NADH + H+ + Aldophosphamide ⇌ NAD + Alcophosphamide | cytosol | 1.1.1.1 | 1590_._585_._peg_._1773 or 1590_._585_._peg_._1924 or 1590_._585_._peg_._234 or 1590_._585_._peg_._3205 or 1590_._585_._peg_._538 | -
rxn11834_c: 2-phenyl-1,3-propanediol monocarbamate:NAD+ oxidoreductase | NAD + 2-Phenyl-1,3-propanediol monocarbamate ⇌ NADH + H+ + 3-Carbamoyl-2-phenylpropionaldehyde | cytosol | 1.1.1.1 | 1590_._585_._peg_._1773 or 1590_._585_._peg_._1924 or 1590_._585_._peg_._234 or 1590_._585_._peg_._3205 or 1590_._585_._peg_._538 | -

Genes: 1590_._585_._peg_._1773, 1590_._585_._peg_._1924, 1590_._585_._peg_._234, 1590_._585_._peg_._3205, 1590_._585_._peg_._538